EMBL GEMs Clostridium formicaceticum ATCC 27076: Tyrosine, Tryptophan, and Phenylalanine Metabolism
Organism: Clostridium formicaceticum ATCC 27076
23 reactions and 30 genes.
The model file names no subsystems; reactions are grouped by the subsystem or pathway that their identifiers have in BiGG, VMH, KEGG or MetaCyc, so a group may be only a fragment of its pathway.

- D-Erythrose 4-phosphate + H2O + Phosphoenolpyruvate => 2-Dehydro-3-deoxy-D-arabino-heptonate 7-phosphate + Phosphate in the cytosol. 3-deoxy-D-arabino-heptulosonate 7-phosphate synthetase (EC 2.5.1.54), encoded by WP_070966203.1 or WP_070967638.1.
- 2-Dehydro-3-deoxy-D-arabino-heptonate 7-phosphate => 3-Dehydroquinate + Phosphate in the cytosol. 3-dehydroquinate synthase (EC 4.2.3.4), encoded by WP_070966234.1.
- 3-Dehydroquinate => 3-Dehydroshikimate + H2O in the cytosol. 3-dehydroquinate dehydratase, irreversible (EC 4.2.1.10), encoded by WP_070969759.1.
- 3-Dehydroshikimate + H+ + NADPH <=> NADP+ + Shikimate in the cytosol. Shikimate dehydrogenase (EC 1.1.1.282), encoded by WP_070969715.1.
- ATP + Shikimate => ADP + H+ + Shikimate 5-phosphate in the cytosol. Shikimate kinase (EC 2.7.1.71), encoded by WP_081561894.1.
- Phosphoenolpyruvate + Shikimate 5-phosphate <=> 5-O-(1-Carboxyvinyl)-3-phosphoshikimate + Phosphate in the cytosol. 3-phosphoshikimate 1-carboxyvinyltransferase (EC 2.5.1.19), encoded by WP_070966227.1.
- 5-O-(1-Carboxyvinyl)-3-phosphoshikimate => Chorismate + Phosphate in the cytosol. Chorismate synthase (EC 4.2.3.5), encoded by WP_070966232.1.
- Chorismate + L-Glutamine => Anthranilate + L-Glutamate + H+ + Pyruvate in the cytosol. Anthranilate synthase (EC 4.1.3.27), encoded by WP_070966208.1 or (WP_070966205.1 and WP_070967622.1).
- Anthranilate + 5-Phospho-alpha-D-ribose 1-diphosphate => Diphosphate + N-(5-Phospho-D-ribosyl)anthranilate in the cytosol. Anthranilate phosphoribosyltransferase (EC 2.4.2.18), encoded by WP_070966208.1 or WP_070966211.1.
- N-(5-Phospho-D-ribosyl)anthranilate => 1-(2-Carboxyphenylamino)-1-deoxy-D-ribulose 5-phosphate in the cytosol. Phosphoribosylanthranilate isomerase (irreversible) (EC 5.3.1.24), encoded by WP_070966216.1.
- 1-(2-Carboxyphenylamino)-1-deoxy-D-ribulose 5-phosphate + H+ => C'-(3-Indolyl)-glycerol 3-phosphate + CO2 + H2O in the cytosol. Indole-3-glycerol-phosphate synthase (EC 4.1.1.48), encoded by WP_070966214.1.
- C'-(3-Indolyl)-glycerol 3-phosphate + L-Serine => Glyceraldehyde 3-phosphate + H2O + L-Tryptophan in the cytosol. Tryptophan synthase (indoleglycerol phosphate) (EC 4.2.1.20), encoded by WP_070966219.1 and WP_070966222.1.
- C'-(3-Indolyl)-glycerol 3-phosphate => Glyceraldehyde 3-phosphate + Indole in the cytosol. Tryptophan synthase (indoleglycerol phosphate) (EC 4.2.1.20), encoded by WP_070966222.1.
- Indole + L-Serine => H2O + L-Tryptophan in the cytosol. Tryptophan synthase (indole) (EC 4.2.1.20), encoded by WP_070966219.1 or WP_070967128.1.
- 2-Oxoglutarate + L-Phenylalanine <=> L-Glutamate + Phenylpyruvate in the cytosol. Phenylalanine transaminase (EC 2.6.1.9), encoded by WP_070964059.1 or WP_070964862.1 or WP_070971655.1 or WP_070973101.1 or WP_070973336.1 or WP_070973417.1.
- 2-Oxoglutarate + L-Tyrosine <=> 3-(4-Hydroxyphenyl)pyruvate + L-Glutamate in the cytosol. Tyrosine transaminase (EC 2.6.1.1, 2.6.1.5, 2.6.1.57), encoded by WP_070964059.1 or WP_070964862.1 or WP_070971655.1 or WP_070973101.1 or WP_070973336.1.
- 3-(4-Hydroxyphenyl)pyruvate + CoA + Ferredoxin (oxidized form 4:2) <=> CO2 + H+ + 4 Hydroxyphenylacetyl CoA C29H42N7O18P3S + Ferredoxin (reduced form 4:2) in the cytosol. Indolepyruvate ferredoxin oxidoreductase (hydroxyphenylpyvurate), encoded by WP_070964145.1 and WP_070964147.1 and WP_070964718.1 and WP_070964727.1.
- CoA + Phenylpyruvate + Ferredoxin (oxidized form 4:2) <=> CO2 + H+ + Phenylacetyl-CoA + Ferredoxin (reduced form 4:2) in the cytosol. Indolepyruvate ferredoxin oxidoreductase (phenylpyvurate), encoded by WP_070964145.1 and WP_070964147.1 and WP_070964718.1 and WP_070964727.1.
- CoA + Indolepyruvate + Ferredoxin (oxidized form 4:2) <=> CO2 + H+ + Ferredoxin (reduced form 4:2) + S-2-(indol-3-yl)acetyl-CoA in the cytosol. Indolepyruvate ferredoxin oxidoreductase, encoded by WP_070964145.1 and WP_070964147.1 and WP_070964718.1 and WP_070964727.1.
- Chorismate => Prephenate in the cytosol. Chorismate mutase (EC 5.4.99.5), encoded by WP_070966203.1 or WP_070966230.1 or WP_070967638.1 or WP_070972954.1.
- NAD+ + Prephenate => 3-(4-Hydroxyphenyl)pyruvate + CO2 + NADH in the cytosol. Prephenate dehydrogenase (EC 1.3.1.12), encoded by WP_070966224.1.
- H+ + Prephenate => CO2 + H2O + Phenylpyruvate in the cytosol. Prephenate dehydratase (EC 4.2.1.91), encoded by WP_070966230.1.
- H+ + Indolepyruvate <=> CO2 + Indole 3 acetaldehyde in the cytosol. Indole 3 pyruvate decarboxylase (EC 4.1.1.74), no gene assigned.